# Pentose phosphate pathway - Corynebacterium pseudotuberculosis 267
KEGG pathway cor00030
Organism: Corynebacterium pseudotuberculosis 267 (Prokaryotes > Bacteria > Actinomycetota > Corynebacterium)
The steps and any description are KEGG's general ones. This genome's genes are matched to them by orthology.
Class: Metabolism > Carbohydrate metabolism

The pentose phosphate pathway is a process of glucose turnover that produces NADPH as reducing equivalents and pentoses as essential parts of nucleotides. There are two different phases in the pathway. One is irreversible oxidative phase in which glucose-6P is converted to ribulose-5P by oxidative decarboxylation, and NADPH is generated. The other is reversible non-oxidative phase in which phosphorylated sugars are interconverted to generate xylulose-5P, ribulose-5P, and ribose-5P. Phosphoribosyl pyrophosphate (PRPP) formed from ribose-5P is an activated compound used in the biosynthesis of histidine and purine/pyrimidine nucleotides. This pathway map also shows the Entner-Doudoroff pathway where 6-P-gluconate is dehydrated and then cleaved into pyruvate and glyceraldehyde-3P.

Pentose phosphate pathway (Pentose phosphate cycle) (module M00004, complete in this genome):
(1) beta-D-Glucose 6-phosphate => D-Glucono-1,5-lactone 6-phosphate. beta-D-Glucose 6-phosphate + NADP+ <=> D-Glucono-1,5-lactone 6-phosphate + NADPH + H+ (R02736, EC 1.1.1.363, 1.1.1.49). Catalysed by glucose-6-phosphate 1-dehydrogenase: zwf (Cp267_1151). Alternatively: beta-D-Glucose 6-phosphate + NAD+ <=> D-Glucono-1,5-lactone 6-phosphate + NADH + H+ (R10907, EC 1.1.1.363). Catalysed by glucose-6-phosphate 1-dehydrogenase: zwf.
(2) D-Glucono-1,5-lactone 6-phosphate => 6-Phospho-D-gluconate. D-Glucono-1,5-lactone 6-phosphate + H2O <=> 6-Phospho-D-gluconate (R02035, EC 3.1.1.31). Catalysed by 6-phosphogluconolactonase: pgl (Cp267_1153).
(3) 6-Phospho-D-gluconate => D-Ribulose 5-phosphate. 6-Phospho-D-gluconate + NADP+ <=> D-Ribulose 5-phosphate + CO2 + NADPH + H+ (R01528, EC 1.1.1.44). Catalysed by 6-phosphogluconate dehydrogenase: gnd (Cp267_1053). Alternatively: 6-Phospho-D-gluconate + NAD+ <=> D-Ribulose 5-phosphate + CO2 + NADH + H+ (R10221, EC 1.1.1.343). Catalysed by 6-phosphogluconate dehydrogenase: gnd.
(4) D-Ribulose 5-phosphate <=> D-Xylulose 5-phosphate (R01529, EC 5.1.3.1). Catalysed by ribulose-phosphate 3-epimerase: rpe (Cp267_1168).
(5) From the product of step 3: D-Ribulose 5-phosphate <=> D-Ribose 5-phosphate. D-Ribose 5-phosphate <=> D-Ribulose 5-phosphate (R01056, EC 5.3.1.6). Catalysed by ribose 5-phosphate isomerase B: rpiB (Cp267_1670).
(6) D-Ribose 5-phosphate + D-Xylulose 5-phosphate <=> Sedoheptulose 7-phosphate + D-Glyceraldehyde 3-phosphate. Sedoheptulose 7-phosphate + D-Glyceraldehyde 3-phosphate <=> D-Ribose 5-phosphate + D-Xylulose 5-phosphate (R01641, EC 2.2.1.1). Catalysed by transketolase: tkt (Cp267_1149).
(7) Sedoheptulose 7-phosphate + D-Glyceraldehyde 3-phosphate <=> D-Erythrose 4-phosphate + D-Fructose 6-phosphate (R08575, EC 2.2.1.2). Catalysed by transaldolase: tal (Cp267_1150).
(8) D-Erythrose 4-phosphate + D-Xylulose 5-phosphate <=> D-Fructose 6-phosphate + D-Glyceraldehyde 3-phosphate. D-Fructose 6-phosphate + D-Glyceraldehyde 3-phosphate <=> D-Erythrose 4-phosphate + D-Xylulose 5-phosphate (R01067, EC 2.2.1.1). Catalysed by transketolase: tkt.
(9) D-Fructose 6-phosphate <=> alpha-D-Glucose 6-phosphate. alpha-D-Glucose 6-phosphate <=> D-Fructose 6-phosphate (R13199, EC 5.3.1.9). Catalysed by glucose-6-phosphate isomerase: pgi (Cp267_0668).
(10) alpha-D-Glucose 6-phosphate <=> beta-D-Glucose 6-phosphate (R02739, EC 5.3.1.9). Catalysed by glucose-6-phosphate isomerase: pgi.

Formaldehyde assimilation, ribulose monophosphate pathway (module M00345, partly present):
(1) D-Ribulose 5-phosphate + Formaldehyde <=> D-arabino-Hex-3-ulose 6-phosphate. Reaction R05338. No gene is listed for this step.
(2) D-arabino-Hex-3-ulose 6-phosphate <=> D-Fructose 6-phosphate. Reaction R05339. No gene is listed for this step.
(3) D-Fructose 6-phosphate => D-Fructose 1,6-bisphosphate. ATP + D-Fructose 6-phosphate <=> ADP + D-Fructose 1,6-bisphosphate (R00756, EC 2.7.1.11). Catalysed by ATP-dependent phosphofructokinase / diphosphate-dependent phosphofructokinase: pfkA (Cp267_0915).
(4) D-Fructose 1,6-bisphosphate <=> D-Glyceraldehyde 3-phosphate. D-Fructose 1,6-bisphosphate <=> Glycerone phosphate + D-Glyceraldehyde 3-phosphate (R01068, EC 4.1.2.13). Catalysed by fructose-bisphosphate aldolase, class II: fbaA (Cp267_1932).

Further reactions:
- D-Ribose 5-phosphate <=> 5-Phospho-alpha-D-ribose 1-diphosphate. ATP + D-Ribose 5-phosphate <=> AMP + 5-Phospho-alpha-D-ribose 1-diphosphate (R01049, EC 2.7.6.1). Catalysed by ribose-phosphate pyrophosphokinase: prsA (Cp267_0737).
- D-Fructose 6-phosphate <=> D-Fructose 1,6-bisphosphate. Diphosphate + D-Fructose 6-phosphate <=> Orthophosphate + D-Fructose 1,6-bisphosphate (R00764, EC 2.7.1.90). Catalysed by ATP-dependent phosphofructokinase / diphosphate-dependent phosphofructokinase: pfkA.
- D-Fructose 1,6-bisphosphate => D-Fructose 6-phosphate. D-Fructose 1,6-bisphosphate + H2O <=> D-Fructose 6-phosphate + Orthophosphate (R00762, EC 3.1.3.11). Catalysed by fructose-1,6-bisphosphatase II: glpX (Cp267_0772).
- alpha-D-Glucose 6-phosphate <=> beta-D-Fructose 6-phosphate (R02740, EC 5.3.1.9). Catalysed by glucose-6-phosphate isomerase: pgi.
- D-Gluconic acid => 6-Phospho-D-gluconate. ATP + D-Gluconic acid <=> ADP + 6-Phospho-D-gluconate (R01737, EC 2.7.1.12). Catalysed by gluconokinase: idnK (Cp267_0147).
- D-Ribose <=> D-Ribose 5-phosphate. ATP + D-Ribose <=> ADP + D-Ribose 5-phosphate (R01051, EC 2.7.1.15). Catalysed by ribokinase: rbsK (Cp267_0504).
- alpha-D-Ribose 1-phosphate <=> D-Ribose 5-phosphate (R01057, EC 5.4.2.2). Catalysed by phosphoglucomutase: pgm1 (Cp267_1758).
- 2-Deoxy-D-ribose 5-phosphate <=> D-Glyceraldehyde 3-phosphate. 2-Deoxy-D-ribose 5-phosphate <=> D-Glyceraldehyde 3-phosphate + Acetaldehyde (R01066, EC 4.1.2.4). Catalysed by deoxyribose-phosphate aldolase: deoC (Cp267_0171), deoC (Cp267_0262).
- Deoxyribose <=> 2-Deoxy-D-ribose 5-phosphate. 2-Deoxy-D-ribose 5-phosphate + ADP <=> Deoxyribose + ATP (R02750, EC 2.7.1.15). Catalysed by ribokinase: rbsK.

Modules complete in this genome:
- Pentose phosphate pathway (Pentose phosphate cycle) (M00004)
- PRPP biosynthesis, ribose-5P => PRPP (M00005)
- Pentose phosphate pathway, oxidative phase, glucose-6P => ribulose-5P (M00006)
- Pentose phosphate pathway, non-oxidative phase, fructose-6P => ribose-5P (M00007)
